One subsystem of AGORA2 Eisenbergiella nov ERR2221178, a genome-scale metabolic model of Eisenbergiella nov ERR2221178, version 2.01: 6 reactions and 28 genes.

1. arabinotriose arabinosidase, EC 3.2.1.55
   Arabinotriose + 2 H2O → 3 L-arabinose  (extracellular space)
   Genes: (ERR2221178.contigs.RAST.CDS.5739 or ERR2221178.contigs.RAST.CDS.5737 or ERR2221178.contigs.RAST.CDS.5332 or ERR2221178.contigs.RAST.CDS.6427 or ERR2221178.contigs.RAST.CDS.2733 or ERR2221178.contigs.RAST.CDS.4792 or ERR2221178.contigs.RAST.CDS.5617) or (ERR2221178.contigs.RAST.CDS.3230 or ERR2221178.contigs.RAST.CDS.3188 or ERR2221178.contigs.RAST.CDS.3152 or ERR2221178.contigs.RAST.CDS.3661 or ERR2221178.contigs.RAST.CDS.4207)

2. a-galactosidase (stachyose), EC 3.2.1.22
   H2O + Stachyose ⇌ D-Galactose + Raffinose  (cytosol)
   Genes: ERR2221178.contigs.RAST.CDS.2980 or ERR2221178.contigs.RAST.CDS.2398 or ERR2221178.contigs.RAST.CDS.5859 or ERR2221178.contigs.RAST.CDS.4777 or ERR2221178.contigs.RAST.CDS.2943 or ERR2221178.contigs.RAST.CDS.3558 or ERR2221178.contigs.RAST.CDS.905 or ERR2221178.contigs.RAST.CDS.2842 or ERR2221178.contigs.RAST.CDS.3504

3. Raffinose galactohydrolase, EC 3.2.1.22
   H2O + Raffinose → D-Galactose + Sucrose  (cytosol)
   Genes: ERR2221178.contigs.RAST.CDS.3558 or ERR2221178.contigs.RAST.CDS.5859 or ERR2221178.contigs.RAST.CDS.2943 or ERR2221178.contigs.RAST.CDS.4777 or ERR2221178.contigs.RAST.CDS.905 or ERR2221178.contigs.RAST.CDS.2842 or ERR2221178.contigs.RAST.CDS.3504 or ERR2221178.contigs.RAST.CDS.2980 or ERR2221178.contigs.RAST.CDS.2398

4. sucrose hydrolyzing enzyme, EC 3.2.1.26
   H2O + Sucrose → D-Fructose + D-glucose  (cytosol)
   Genes: ERR2221178.contigs.RAST.CDS.5708 or ERR2221178.contigs.RAST.CDS.952

5. raffinose hydrolyzing enzyme, EC 3.2.1.26
   H2O + Raffinose → D-Fructose + Melibiose  (cytosol)
   Genes: ERR2221178.contigs.RAST.CDS.3202 or ERR2221178.contigs.RAST.CDS.6194 or ERR2221178.contigs.RAST.CDS.2596 or ERR2221178.contigs.RAST.CDS.5394 or ERR2221178.contigs.RAST.CDS.5302

6. a-galactosidase (melibiose), EC 3.2.1.22
   H2O + Melibiose → D-Galactose + D-glucose  (cytosol)
   Genes: ERR2221178.contigs.RAST.CDS.2980 or ERR2221178.contigs.RAST.CDS.2398 or ERR2221178.contigs.RAST.CDS.4777 or ERR2221178.contigs.RAST.CDS.2943 or ERR2221178.contigs.RAST.CDS.5859 or ERR2221178.contigs.RAST.CDS.3558 or ERR2221178.contigs.RAST.CDS.3504 or ERR2221178.contigs.RAST.CDS.905 or ERR2221178.contigs.RAST.CDS.2842

Genes: ERR2221178.contigs.RAST.CDS.5739, ERR2221178.contigs.RAST.CDS.5737, ERR2221178.contigs.RAST.CDS.5332, ERR2221178.contigs.RAST.CDS.6427, ERR2221178.contigs.RAST.CDS.2733, ERR2221178.contigs.RAST.CDS.4792, ERR2221178.contigs.RAST.CDS.5617, ERR2221178.contigs.RAST.CDS.3230, ERR2221178.contigs.RAST.CDS.3188, ERR2221178.contigs.RAST.CDS.3152, ERR2221178.contigs.RAST.CDS.3661, ERR2221178.contigs.RAST.CDS.4207, ERR2221178.contigs.RAST.CDS.2980, ERR2221178.contigs.RAST.CDS.2398, ERR2221178.contigs.RAST.CDS.4777, ERR2221178.contigs.RAST.CDS.2943, ERR2221178.contigs.RAST.CDS.5859, ERR2221178.contigs.RAST.CDS.3558, ERR2221178.contigs.RAST.CDS.3504, ERR2221178.contigs.RAST.CDS.905, ERR2221178.contigs.RAST.CDS.2842, ERR2221178.contigs.RAST.CDS.3202, ERR2221178.contigs.RAST.CDS.6194, ERR2221178.contigs.RAST.CDS.2596, ERR2221178.contigs.RAST.CDS.5394, ERR2221178.contigs.RAST.CDS.5302, ERR2221178.contigs.RAST.CDS.5708, ERR2221178.contigs.RAST.CDS.952

Subsystem: Plant polysaccharide degradation